Carbohydrate Metabolism in an organism or community that the file does not name
Subsystem of JB_bin_2_pep (JianfengLiu1/Biohydrogen_GEMs_iMeta), a genome-scale metabolic model of an organism or community that the file does not name. It holds 5 reactions and 4 genes.
The model file names no subsystems; reactions are grouped by the subsystem or pathway that their identifiers have in BiGG, VMH, KEGG or MetaCyc, so a group may be only a fragment of its pathway.

1. Aldose 1-epimerase (GalMr), EC 5.1.3.3
   Alpha D-glucose ⇌ D-Glucose  (cytosol)
   Genes: JB_bin_2_GM000838

2. Hexokinase (D-fructose:ATP) (HEX7_1)
   ATP + D-Fructose → ADP + D-Fructose 6-phosphate + H+  (cytosol)
   Genes: JB_bin_2_GM000713

3. Phosphoglycolate phosphatase (PGLYCP_1)
   2-Phosphoglycolate + H2O → Glycolate + Phosphate  (cytosol)
   Genes: JB_bin_2_GM000538

4. D-Ribitol-5-phosphate NAD 2-oxidoreductase (DR1ORx)
   D-ribitol 5-phosphate + Nicotinamide adenine dinucleotide ⇌ H+ + Nicotinamide adenine dinucleotide - reduced + D-Ribulose 5-phosphate  (cytosol)
   Genes: JB_bin_2_GM000219

5. D-Ribitol-5-phosphate NADP 2-oxidoreductase (DR1ORy)
   H+ + Nicotinamide adenine dinucleotide phosphate - reduced + D-Ribulose 5-phosphate → D-ribitol 5-phosphate + Nicotinamide adenine dinucleotide phosphate  (cytosol)
   Genes: JB_bin_2_GM000219